One subsystem of Clostridium beijerinckii NCIMB 8052 (cgj-tang/MAMBO_MCMC_run), a genome-scale metabolic model of Clostridium beijerinckii NCIMB 8052: 28 reactions and 58 genes.
The model file names no subsystems; reactions are grouped by the subsystem or pathway that their identifiers have in BiGG, VMH, KEGG or MetaCyc, so a group may be only a fragment of its pathway.

1. 6-phospho-beta-glucosidase, EC 3.2.1.86
   Water + Salicin 6-phosphate → 2-(Hydroxymethyl)phenol + D-Glucose 6-phosphate  (cytosol)
   Genes: g.689.peg.1900 or g.689.peg.4565 or g.689.peg.3806 or g.689.peg.4885 or g.689.peg.3610 or g.689.peg.2148 or g.689.peg.4118 or g.689.peg.2634 or g.689.peg.4133 or g.689.peg.4744 or g.689.peg.3063 or g.689.peg.4799 or g.689.peg.4606 or g.689.peg.4458

2. glucose-6-phosphate isomerase, EC 5.3.1.9
   D-Glucose 6-phosphate ⇌ D-Fructose 6-phosphate  (cytosol)
   Genes: 290402.34.peg.339

3. beta-D-Glucose 6-phosphate ketol-isomerase, EC 5.3.1.9
   beta-D-glucose 6-phosphate ⇌ D-Fructose 6-phosphate  (cytosol)
   Genes: g.689.peg.2846

4. phosphofructokinase, EC 2.7.1.11
   ATP + D-Fructose 6-phosphate → ADP + D-Fructose 1,6-bisphosphate + proton  (cytosol)
   Genes: 290402.34.peg.4768 or 290402.34.peg.992

5. fructose-bisphosphate aldolase, EC 4.1.2.13
   D-Fructose 1,6-bisphosphate ⇌ Dihydroxyacetone phosphate + Glyceraldehyde 3-phosphate  (cytosol)
   Genes: 290402.34.peg.1884 or 290402.34.peg.2988

6. triose-phosphate isomerase, EC 5.3.1.1
   Dihydroxyacetone phosphate ⇌ Glyceraldehyde 3-phosphate  (cytosol)
   Genes: 290402.34.peg.596

7. glyceraldehyde-3-phosphate dehydrogenase, EC 1.2.1.12
   Glyceraldehyde 3-phosphate + Nicotinamide adenine dinucleotide + hydrogenphosphate ⇌ 3-Phospho-D-glyceroyl phosphate + proton + Nicotinamide adenine dinucleotide - reduced  (cytosol)
   Genes: 290402.34.peg.594

8. acylphosphatase, EC 3.6.1.7
   3-Phospho-D-glyceroyl phosphate + Water → 3-Phospho-D-glycerate + proton + hydrogenphosphate  (cytosol)
   Genes: g.689.peg.3709

9. phosphoglycerate kinase, EC 2.7.2.3
   3-Phospho-D-glycerate + ATP ⇌ 3-Phospho-D-glyceroyl phosphate + ADP  (cytosol)
   Genes: 290402.34.peg.595

10. Diphosphoglyceromutase, EC 5.4.2.1
   3-Phospho-D-glyceroyl phosphate ⇌ 2,3-bisphosphonato-D-glycerate(5-) + proton  (cytosol)
   Genes: g.689.peg.390

11. D-Glyceraldehyde-3-phosphate:NADP+ oxidoreductase(phosphorylating), EC 1.2.1.13, 1.2.1.59
   Glyceraldehyde 3-phosphate + Nicotinamide adenine dinucleotide phosphate + hydrogenphosphate ⇌ 3-Phospho-D-glyceroyl phosphate + proton + Nicotinamide adenine dinucleotide phosphate - reduced  (cytosol)
   Genes: 290402.34.peg.2253 or 290402.34.peg.2538

12. phosphoglycerate mutase, EC 5.4.2.1
   D-Glycerate 2-phosphate ⇌ 3-Phospho-D-glycerate  (cytosol)
   Genes: 290402.34.peg.1741 or 290402.34.peg.597

13. fructose-bisphosphatase, EC 3.1.3.11
   D-Fructose 1,6-bisphosphate + Water → D-Fructose 6-phosphate + hydrogenphosphate  (cytosol)
   Genes: 290402.34.peg.2435 or 290402.34.peg.4460

14. Pyrophosphate--fructose 6-phosphate 1-phosphotransferase, beta subunit (EC 2.7.1.90)
   D-Fructose 6-phosphate + Diphosphate → D-Fructose 1,6-bisphosphate + proton + hydrogenphosphate  (cytosol)
   Genes: 290402.34.peg.581

15. Arbutin 6-phosphate glucohydrolase, EC 3.2.1.86
   Arbutin 6-phosphate + Water → beta-D-glucose 6-phosphate + Hydroquinone  (cytosol)
   Genes: g.689.peg.1900 or g.689.peg.4565 or g.689.peg.3806 or g.689.peg.4885 or g.689.peg.3610 or g.689.peg.2634 or g.689.peg.2148 or g.689.peg.4118 or g.689.peg.4133 or g.689.peg.4744 or g.689.peg.3063 or g.689.peg.4799 or g.689.peg.4606 or g.689.peg.4458 or g.689.peg.4744 or g.689.peg.3063 or g.689.peg.4799 or g.689.peg.4606 or g.689.peg.4458 or g.689.peg.1900 or g.689.peg.3610 or g.689.peg.4885 or g.689.peg.3806 or g.689.peg.4565 or g.689.peg.4133 or g.689.peg.2634 or g.689.peg.2148 or g.689.peg.4118

16. phosphoglucomutase, EC 5.4.2.2
   beta D-Glucose 1-phosphate ⇌ beta-D-glucose 6-phosphate  (cytosol)
   Genes: g.689.peg.4036 or g.689.peg.4036

17. enolase, EC 4.2.1.11
   D-Glycerate 2-phosphate ⇌ Water + Phosphoenolpyruvate  (cytosol)
   Genes: 290402.34.peg.599

18. pyruvate kinase, EC 3.4.2.1
   ADP + proton + Phosphoenolpyruvate → ATP + pyruvate  (cytosol)
   Genes: g.689.peg.4287 or g.689.peg.4400

19. L-lactate dehydrogenase, EC 1.1.1.27
   (S)-lactate + Nicotinamide adenine dinucleotide ⇌ proton + Nicotinamide adenine dinucleotide - reduced + pyruvate  (cytosol)
   Genes: g.689.peg.4898 or g.689.peg.97 or g.689.peg.3223 or g.689.peg.2588 or g.689.peg.4898 or g.689.peg.3223 or g.689.peg.2588 or g.689.peg.97

20. phosphoenolpyruvate synthase, EC 2.7.9.2
   ATP + Water + pyruvate → AMP + 2 proton + Phosphoenolpyruvate + hydrogenphosphate  (cytosol)
   Genes: g.689.peg.2459

21. aldose 1-epimerase (glucose), reversible, EC 5.1.3.3
   beta D-glucose ⇌ D-glucose  (cytosol)
   Genes: g.689.peg.4739 or g.689.peg.4585

22. hexokinase (D-glucose:ATP), EC 1.1.1.35
   ATP + D-glucose → ADP + D-Glucose 6-phosphate + proton  (cytosol)
   Genes: 290402.34.peg.3450 or 290402.34.peg.3737 or 290402.34.peg.4486

23. glycogen synthase (ADPGlc), EC 2.4.1.21
   ADP alpha-D-glucoside(2-) → ADP + Glycogen + proton  (cytosol)
   Genes: g.689.peg.4678

24. glycogen phosphorylase
   Glycogen + hydrogenphosphate → D-Glucose 1-phosphate  (cytosol)
   Genes: g.689.peg.2708 or g.689.peg.5035 or g.689.peg.4348

25. glucose-1-phosphate adenylyltransferase, EC 2.7.7.27
   ATP + D-Glucose 1-phosphate + proton → ADP alpha-D-glucoside(2-) + Diphosphate  (cytosol)
   Genes: g.689.peg.4657 and g.689.peg.4211

26. ATPD-glucose 6-phosphotransferase, EC 2.7.1.1
   ATP + beta D-glucose → ADP + beta-D-glucose 6-phosphate + proton  (cytosol)
   Genes: g.689.peg.4812 or g.689.peg.3080 or g.689.peg.2317

27. Phosphoenolpyruvate carboxykinase (GTP), EC 4.1.1.32
   GTP + Oxaloacetate → carbon dioxide + GDP + Phosphoenolpyruvate  (cytosol)
   Genes: g.689.peg.391

28. D-Glyceraldehyde:NAD+ oxidoreductase Glycerolipid metabolism EC:1.2.1.3
   D-Glyceraldehyde + Water + Nicotinamide adenine dinucleotide ⇌ D-glycerate + 2 proton + Nicotinamide adenine dinucleotide - reduced  (cytosol)
   Genes: g.689.peg.5066 or g.689.peg.1637

Subsystem: Glycolysis / Gluconeogenesis